Carbon metabolism - Pseudomonas graminis
KEGG pathway pgg01200
Organism: Pseudomonas graminis (Prokaryotes > Bacteria > other Gammaproteobacteria > Pseudomonas)
Projected from a reference pathway through KEGG orthologs, so not all of it need apply to this organism.
Class: Pathway map

Carbon metabolism is the most basic aspect of life. This map presents an overall view of central carbon metabolism, where the number of carbons is shown for each compound denoted by a circle, excluding a cofactor (CoA, CoM, THF, or THMPT) that is replaced by an asterisk. The map contains carbon utilization pathways of glycolysis (map00010), pentose phosphate pathway (map00030), and citrate cycle (map00020), and six known carbon fixation pathways (map00710 and map00720) as well as some pathways of methane metabolism (map00680). The six carbon fixation pathways are: (1) reductive pentose phosphate cycle (Calvin cycle) in plants and cyanobacteria that perform oxygenic photosynthesis, (2) reductive citrate cycle in photosynthetic green sulfur bacteria and some chemolithoautotrophs, (3) 3-hydroxypropionate bi-cycle in photosynthetic green nonsulfur bacteria, two variants of 4-hydroxybutyrate pathways in Crenarchaeota called (4) hydroxypropionate-hydroxybutyrate cycle and (5) dicarboxylate-hydroxybutyrate cycle, and (6) reductive acetyl-CoA pathway in methanogenic bacteria.

Pentose phosphate pathway (Pentose phosphate cycle) (module M00004, complete in this genome):
(1) beta-D-Glucose 6-phosphate => D-Glucono-1,5-lactone 6-phosphate. beta-D-Glucose 6-phosphate + NADP+ <=> D-Glucono-1,5-lactone 6-phosphate + NADPH + H+ (R02736, EC 1.1.1.363, 1.1.1.49). Catalysed by glucose-6-phosphate 1-dehydrogenase: FX982_00631, FX982_04407. Alternatively: beta-D-Glucose 6-phosphate + NAD+ <=> D-Glucono-1,5-lactone 6-phosphate + NADH + H+ (R10907, EC 1.1.1.363). Catalysed by glucose-6-phosphate 1-dehydrogenase: FX982_00631, FX982_04407.
(2) D-Glucono-1,5-lactone 6-phosphate => 6-Phospho-D-gluconate. D-Glucono-1,5-lactone 6-phosphate + H2O <=> 6-Phospho-D-gluconate (R02035, EC 3.1.1.31). Catalysed by 6-phosphogluconolactonase: FX982_00630; 6-phosphogluconolactonase: FX982_02830.
(3) 6-Phospho-D-gluconate => D-Ribulose 5-phosphate. 6-Phospho-D-gluconate + NADP+ <=> D-Ribulose 5-phosphate + CO2 + NADPH + H+ (R01528, EC 1.1.1.44). Catalysed by 6-phosphogluconate dehydrogenase: FX982_04408. Alternatively: 6-Phospho-D-gluconate + NAD+ <=> D-Ribulose 5-phosphate + CO2 + NADH + H+ (R10221, EC 1.1.1.343). Catalysed by 6-phosphogluconate dehydrogenase: FX982_04408.
(4) D-Ribulose 5-phosphate <=> D-Xylulose 5-phosphate (R01529, EC 5.1.3.1). Catalysed by ribulose-phosphate 3-epimerase: FX982_01087.
(5) From the product of step 3: D-Ribulose 5-phosphate <=> D-Ribose 5-phosphate. D-Ribose 5-phosphate <=> D-Ribulose 5-phosphate (R01056, EC 5.3.1.6). Catalysed by ribose 5-phosphate isomerase A: FX982_01833.
(6) D-Ribose 5-phosphate + D-Xylulose 5-phosphate <=> Sedoheptulose 7-phosphate + D-Glyceraldehyde 3-phosphate. Sedoheptulose 7-phosphate + D-Glyceraldehyde 3-phosphate <=> D-Ribose 5-phosphate + D-Xylulose 5-phosphate (R01641, EC 2.2.1.1). Catalysed by transketolase: FX982_01211, FX982_01566, FX982_03299, FX982_03300.
(7) Sedoheptulose 7-phosphate + D-Glyceraldehyde 3-phosphate <=> D-Erythrose 4-phosphate + D-Fructose 6-phosphate (R08575, EC 2.2.1.2). Catalysed by transaldolase: FX982_02903, FX982_03285.
(8) D-Erythrose 4-phosphate + D-Xylulose 5-phosphate <=> D-Fructose 6-phosphate + D-Glyceraldehyde 3-phosphate. D-Fructose 6-phosphate + D-Glyceraldehyde 3-phosphate <=> D-Erythrose 4-phosphate + D-Xylulose 5-phosphate (R01067, EC 2.2.1.1). Catalysed by transketolase: FX982_01211, FX982_01566, FX982_03299, FX982_03300.
(9) D-Fructose 6-phosphate <=> alpha-D-Glucose 6-phosphate. alpha-D-Glucose 6-phosphate <=> D-Fructose 6-phosphate (R13199, EC 5.3.1.9). Catalysed by glucose-6-phosphate isomerase: FX982_00858.
(10) alpha-D-Glucose 6-phosphate <=> beta-D-Glucose 6-phosphate (R02739, EC 5.3.1.9). Catalysed by glucose-6-phosphate isomerase: FX982_00858.

Citrate cycle (TCA cycle, Krebs cycle) (module M00009, complete in this genome):
(1) Acetyl-CoA + Oxaloacetate <=> Citrate. Citrate + CoA <=> Acetyl-CoA + H2O + Oxaloacetate (R00351, EC 2.3.3.1, 2.3.3.5). Catalysed by citrate synthase: FX982_03503; 2-methylcitrate synthase: FX982_04490.
(2) Citrate => Isocitrate. Citrate <=> cis-Aconitate + H2O (R01325, EC 4.2.1.3). Catalysed by aconitate hydratase 2 / 2-methylisocitrate dehydratase: FX982_02850; aconitate hydratase A / 2-methylisocitrate dehydratase: FX982_04694. Then: Isocitrate <=> cis-Aconitate + H2O (R01900, EC 4.2.1.3). Catalysed by aconitate hydratase 2 / 2-methylisocitrate dehydratase: FX982_02850; aconitate hydratase A / 2-methylisocitrate dehydratase: FX982_04694. Alternatively: Citrate <=> Isocitrate (R01324, EC 4.2.1.3). Catalysed by aconitate hydratase 2 / 2-methylisocitrate dehydratase: FX982_02850; aconitate hydratase A / 2-methylisocitrate dehydratase: FX982_04694.
(3) Isocitrate => 2-Oxoglutarate. Isocitrate + NADP+ <=> Oxalosuccinate + NADPH + H+ (R01899, EC 1.1.1.42). Catalysed by isocitrate dehydrogenase: FX982_03028. Then: Oxalosuccinate <=> 2-Oxoglutarate + CO2 (R00268, EC 1.1.1.42). Catalysed by isocitrate dehydrogenase: FX982_03028. Alternatively: Isocitrate + NADP+ <=> 2-Oxoglutarate + CO2 + NADPH + H+ (R00267, EC 1.1.1.42). Catalysed by isocitrate dehydrogenase: FX982_03028.
(4) 2-Oxoglutarate + Enzyme N6-(lipoyl)lysine => [Dihydrolipoyllysine-residue succinyltransferase] S-succinyldihydrolipoyllysine. 2-Oxoglutarate + Thiamin diphosphate <=> 3-Carboxy-1-hydroxypropyl-ThPP + CO2 (R00621, EC 1.2.4.2). Catalysed by 2-oxoglutarate dehydrogenase E1 component: FX982_03508. Then: 3-Carboxy-1-hydroxypropyl-ThPP + Enzyme N6-(lipoyl)lysine <=> [Dihydrolipoyllysine-residue succinyltransferase] S-succinyldihydrolipoyllysine + Thiamin diphosphate (R03316, EC 1.2.4.2). Catalysed by 2-oxoglutarate dehydrogenase E1 component: FX982_03508. Alternatively: 2-Oxoglutarate + Enzyme N6-(lipoyl)lysine <=> [Dihydrolipoyllysine-residue succinyltransferase] S-succinyldihydrolipoyllysine + CO2 (R01700, EC 1.2.4.2). Catalysed by 2-oxoglutarate dehydrogenase E1 component: FX982_03508.
(5) [Dihydrolipoyllysine-residue succinyltransferase] S-succinyldihydrolipoyllysine => Succinyl-CoA + Enzyme N6-(dihydrolipoyl)lysine. Succinyl-CoA + Enzyme N6-(dihydrolipoyl)lysine <=> CoA + [Dihydrolipoyllysine-residue succinyltransferase] S-succinyldihydrolipoyllysine (R02570, EC 2.3.1.61). Catalysed by 2-oxoglutarate dehydrogenase E2 component (dihydrolipoamide succinyltransferase): FX982_03509.
(6) Enzyme N6-(dihydrolipoyl)lysine => Enzyme N6-(lipoyl)lysine. Enzyme N6-(dihydrolipoyl)lysine + NAD+ <=> Enzyme N6-(lipoyl)lysine + NADH + H+ (R07618, EC 1.8.1.4). Catalysed by dihydrolipoyl dehydrogenase: FX982_01534, FX982_03510.
(7) Succinyl-CoA <=> Succinate. ATP + Succinate + CoA <=> ADP + Orthophosphate + Succinyl-CoA (R00405, EC 6.2.1.5). Catalysed by succinyl-CoA synthetase alpha subunit: FX982_03512; succinyl-CoA synthetase beta subunit: FX982_03511. Alternatively: Succinyl-CoA + Acetate <=> Acetyl-CoA + Succinate (R10343, EC 2.8.3.18). Catalysed by succinyl-CoA:acetate CoA-transferase: FX982_01401.
(8) Succinate <=> Fumarate. Quinone + Succinate <=> Hydroquinone + Fumarate (R02164, EC 1.3.5.1). Catalysed by succinate dehydrogenase flavoprotein subunit: FX982_03506; succinate dehydrogenase iron-sulfur subunit: FX982_03507; succinate dehydrogenase cytochrome b subunit: FX982_03504; succinate dehydrogenase membrane anchor subunit: FX982_03505.
(9) Fumarate <=> (S)-Malate. (S)-Malate <=> Fumarate + H2O (R01082, EC 4.2.1.2). Catalysed by fumarate hydratase, class I: FX982_00513; fumarate hydratase, class II: FX982_00158.
(10) (S)-Malate => Oxaloacetate. (S)-Malate + Quinone <=> Oxaloacetate + Hydroquinone (R00361, EC 1.1.5.4). Catalysed by malate dehydrogenase (quinone): FX982_00773, FX982_02820.

Glycolysis, core module involving three-carbon compounds (module M00002, complete in this genome):
(1) Glycerone phosphate <=> D-Glyceraldehyde 3-phosphate. D-Glyceraldehyde 3-phosphate <=> Glycerone phosphate (R01015, EC 5.3.1.1). Catalysed by triosephosphate isomerase (TIM): FX982_02237.
(2) D-Glyceraldehyde 3-phosphate <=> 3-Phospho-D-glyceroyl phosphate. D-Glyceraldehyde 3-phosphate + Orthophosphate + NAD+ <=> 3-Phospho-D-glyceroyl phosphate + NADH + H+ (R01061, EC 1.2.1.12). Catalysed by glyceraldehyde 3-phosphate dehydrogenase (phosphorylating): FX982_00643, FX982_03269.
(3) 3-Phospho-D-glyceroyl phosphate <=> 3-Phospho-D-glycerate. ATP + 3-Phospho-D-glycerate <=> ADP + 3-Phospho-D-glyceroyl phosphate (R01512, EC 2.7.2.3). Catalysed by phosphoglycerate kinase: FX982_01209.
(4) 3-Phospho-D-glycerate <=> 2-Phospho-D-glycerate. 2-Phospho-D-glycerate <=> 3-Phospho-D-glycerate (R01518, EC 5.4.2.12). Catalysed by 2,3-bisphosphoglycerate-independent phosphoglycerate mutase: FX982_01797.
(5) 2-Phospho-D-glycerate <=> Phosphoenolpyruvate. 2-Phospho-D-glycerate <=> Phosphoenolpyruvate + H2O (R00658, EC 4.2.1.11). Catalysed by enolase 1/2/3: FX982_02577.
(6) Phosphoenolpyruvate => Pyruvate. ATP + Pyruvate <=> ADP + Phosphoenolpyruvate (R00200, EC 2.7.1.40). Catalysed by pyruvate kinase: FX982_00510.

Methylcitrate cycle (module M00982, complete in this genome):
(1) Oxaloacetate + Propanoyl-CoA <=> 2-Methylcitrate. 2-Methylcitrate + CoA <=> Propanoyl-CoA + Oxaloacetate + H2O (R00931, EC 2.3.3.5). Catalysed by 2-methylcitrate synthase: FX982_04490.
(2) 2-Methylcitrate => 2-Methyl-trans-aconitate. 2-Methylcitrate <=> 2-Methyl-trans-aconitate + H2O (R11263, EC 4.2.1.117). Catalysed by 2-methylcitrate dehydratase (2-methyl-trans-aconitate forming): FX982_04489.
(3) 2-Methyl-trans-aconitate <=> (Z)-But-2-ene-1,2,3-tricarboxylate (R11264, EC 5.3.3.-). Catalysed by 2-methylaconitate isomerase: FX982_04488.
(4) (Z)-But-2-ene-1,2,3-tricarboxylate <=> (2S,3R)-3-Hydroxybutane-1,2,3-tricarboxylate. (2S,3R)-3-Hydroxybutane-1,2,3-tricarboxylate <=> (Z)-But-2-ene-1,2,3-tricarboxylate + H2O (R04425, EC 4.2.1.99). Catalysed by aconitate hydratase 2 / 2-methylisocitrate dehydratase: FX982_02850; aconitate hydratase A / 2-methylisocitrate dehydratase: FX982_04694.
(5) (2S,3R)-3-Hydroxybutane-1,2,3-tricarboxylate <=> Succinate. (2S,3R)-3-Hydroxybutane-1,2,3-tricarboxylate <=> Pyruvate + Succinate (R00409, EC 4.1.3.30). Catalysed by isocitrate/methylisocitrate lyase: FX982_03019; methylisocitrate lyase: FX982_04491.
(6) Succinate <=> Fumarate. Reaction R02164 (FX982_03506, FX982_03507, FX982_03504, FX982_03505), as in step 8 of module M00009.
(7) Fumarate <=> (S)-Malate. Reaction R01082 (FX982_00513, FX982_00158), as in step 9 of module M00009.
(8) (S)-Malate => Oxaloacetate. Reaction R00361 (FX982_00773, FX982_02820), as in step 10 of module M00009.

Entner-Doudoroff pathway, glucose-6P => glyceraldehyde-3P + pyruvate (module M00008, complete in this genome):
(1) beta-D-Glucose 6-phosphate => D-Glucono-1,5-lactone 6-phosphate. Reaction R02736 (FX982_00631, FX982_04407), as in step 1 of module M00004.
(2) D-Glucono-1,5-lactone 6-phosphate => 6-Phospho-D-gluconate. Reaction R02035 (FX982_00630, FX982_02830), as in step 2 of module M00004.
(3) 6-Phospho-D-gluconate => 2-Dehydro-3-deoxy-6-phospho-D-gluconate. 6-Phospho-D-gluconate <=> 2-Dehydro-3-deoxy-6-phospho-D-gluconate + H2O (R02036, EC 4.2.1.12). Catalysed by phosphogluconate dehydratase: FX982_00642.
(4) 2-Dehydro-3-deoxy-6-phospho-D-gluconate <=> D-Glyceraldehyde 3-phosphate + Pyruvate (R05605, EC 4.1.2.14). Catalysed by 2-dehydro-3-deoxyphosphogluconate aldolase / (4S)-4-hydroxy-2-oxoglutarate aldolase: FX982_00629.

Glycine cleavage system (module M00621, complete in this genome):
(1) Glycine + Lipoylprotein <=> [Protein]-S8-aminomethyldihydrolipoyllysine + CO2 (R03425, EC 1.4.4.2). Catalysed by glycine cleavage system P protein (glycine dehydrogenase): FX982_00652.
(2) [Protein]-S8-aminomethyldihydrolipoyllysine + Tetrahydrofolate <=> Dihydrolipoylprotein + 5,10-Methylenetetrahydrofolate + Ammonia (R04125, EC 2.1.2.10). Catalysed by glycine cleavage system T protein (aminomethyltransferase): FX982_00654, FX982_01712.
(3) Dihydrolipoylprotein => Lipoylprotein. Dihydrolipoylprotein + NAD+ <=> Lipoylprotein + NADH + H+ (R03815, EC 1.8.1.4). Catalysed by dihydrolipoyl dehydrogenase: FX982_01534, FX982_03510.
(4) From the substrate of step 2: Glycine + Tetrahydrofolate => Ammonia + 5,10-Methylenetetrahydrofolate. Glycine + Tetrahydrofolate + NAD+ <=> 5,10-Methylenetetrahydrofolate + Ammonia + CO2 + NADH + H+ (R01221, EC 1.4.1.27). Catalysed by glycine cleavage system P protein (glycine dehydrogenase): FX982_00652; dihydrolipoyl dehydrogenase: FX982_01534, FX982_03510; glycine cleavage system T protein (aminomethyltransferase): FX982_00654, FX982_01712; glycine cleavage system H protein: FX982_00651, FX982_01713.

Serine biosynthesis, glycerate-3P => serine (module M00020, complete in this genome):
(1) 3-Phospho-D-glycerate => 3-Phosphonooxypyruvate. 3-Phospho-D-glycerate + NAD+ <=> 3-Phosphonooxypyruvate + NADH + H+ (R01513, EC 1.1.1.95). Catalysed by D-3-phosphoglycerate dehydrogenase / 2-oxoglutarate reductase: FX982_01828.
(2) 3-Phosphonooxypyruvate => O-Phospho-L-serine. O-Phospho-L-serine + 2-Oxoglutarate <=> 3-Phosphonooxypyruvate + L-Glutamate (R04173, EC 2.6.1.52). Catalysed by phosphoserine aminotransferase: FX982_00141.
(3) O-Phospho-L-serine => L-Serine. O-Phospho-L-serine + H2O <=> L-Serine + Orthophosphate (R00582, EC 3.1.3.3). Catalysed by phosphoserine phosphatase: FX982_02005.

Cysteine biosynthesis, serine => cysteine (module M00021, complete in this genome):
(1) L-Serine => O-Acetyl-L-serine. L-Serine + Acetyl-CoA <=> O-Acetyl-L-serine + CoA (R00586, EC 2.3.1.30). Catalysed by serine O-acetyltransferase: FX982_01327, FX982_02448.
(2) O-Acetyl-L-serine + Hydrogen sulfide => L-Cysteine. O-Acetyl-L-serine + Hydrogen sulfide <=> L-Cysteine + Acetate (R00897, EC 2.5.1.47). Catalysed by cysteine synthase: FX982_02689.

Reductive pentose phosphate cycle (Calvin cycle) (module M00165, partly present):
(1) CO2 + D-Ribulose 1,5-bisphosphate => 3-Phospho-D-glycerate. Reaction R00024. No gene is listed for this step.
(2) 3-Phospho-D-glycerate <=> 3-Phospho-D-glyceroyl phosphate. Reaction R01512 (FX982_01209), as in step 3 of module M00002.
(3) 3-Phospho-D-glyceroyl phosphate <=> D-Glyceraldehyde 3-phosphate. Reaction R01061 (FX982_00643, FX982_03269), as in step 2 of module M00002.
(4) D-Glyceraldehyde 3-phosphate <=> Glycerone phosphate. Reaction R01015 (FX982_02237), as in step 1 of module M00002.
(5) D-Glyceraldehyde 3-phosphate + Glycerone phosphate <=> D-Fructose 1,6-bisphosphate. D-Fructose 1,6-bisphosphate <=> Glycerone phosphate + D-Glyceraldehyde 3-phosphate (R01068, EC 4.1.2.13). Catalysed by fructose-bisphosphate aldolase, class II: FX982_01206.
(6) D-Fructose 1,6-bisphosphate => D-Fructose 6-phosphate. D-Fructose 1,6-bisphosphate + H2O <=> D-Fructose 6-phosphate + Orthophosphate (R00762, EC 3.1.3.11). Catalysed by fructose-1,6-bisphosphatase I: FX982_01863.
(7) D-Fructose 6-phosphate + D-Glyceraldehyde 3-phosphate <=> D-Erythrose 4-phosphate + D-Xylulose 5-phosphate. Reaction R01067 (FX982_01211, FX982_01566, FX982_03299, FX982_03300), as in step 8 of module M00004.
(8) D-Erythrose 4-phosphate + Glycerone phosphate => Sedoheptulose 1,7-bisphosphate. Sedoheptulose 1,7-bisphosphate <=> Glycerone phosphate + D-Erythrose 4-phosphate (R01829, EC 4.1.2.13). Catalysed by fructose-bisphosphate aldolase, class II: FX982_01206.
(9) From the product of step 7: D-Erythrose 4-phosphate + D-Fructose 6-phosphate <=> Sedoheptulose 7-phosphate + D-Glyceraldehyde 3-phosphate. Reaction R08575 (FX982_02903, FX982_03285), as in step 7 of module M00004.
(10) From the product of step 8: Sedoheptulose 1,7-bisphosphate => Sedoheptulose 7-phosphate. Reaction R01845. No gene is listed for this step.
(11) Sedoheptulose 7-phosphate + D-Glyceraldehyde 3-phosphate <=> D-Ribose 5-phosphate + D-Xylulose 5-phosphate. Reaction R01641 (FX982_01211, FX982_01566, FX982_03299, FX982_03300), as in step 6 of module M00004.
(12) D-Ribose 5-phosphate <=> D-Ribulose 5-phosphate. Reaction R01056 (FX982_01833), as in step 5 of module M00004.
(13) From the product of step 11: D-Xylulose 5-phosphate <=> D-Ribulose 5-phosphate. Reaction R01529 (FX982_01087), as in step 4 of module M00004.
(14) D-Ribulose 5-phosphate => D-Ribulose 1,5-bisphosphate. Reaction R01523. No gene is listed for this step.

Photorespiration (module M00532, partly present):
(1) D-Ribulose 1,5-bisphosphate => 2-Phosphoglycolate + 3-Phospho-D-glycerate. Reaction R03140. No gene is listed for this step.
(2) 2-Phosphoglycolate => Glycolate. Reaction R01334. No gene is listed for this step.
(3) Glycolate + Oxygen => Glyoxylate + Hydrogen peroxide. Reaction R00475. No gene is listed for this step.
(4) Hydrogen peroxide => Oxygen. 2 Hydrogen peroxide <=> Oxygen + 2 H2O (R00009, EC 1.11.1.6). Catalysed by catalase: FX982_00206, FX982_01440, FX982_01842, FX982_04054.
(5) From the product of step 3: Glyoxylate + L-Glutamate => 2-Oxoglutarate + Glycine. Glycine + 2-Oxoglutarate <=> Glyoxylate + L-Glutamate (R00372, EC 2.6.1.44). Catalysed by alanine-glyoxylate transaminase / serine-glyoxylate transaminase / serine-pyruvate transaminase: FX982_00259.
Alternative to step 5: Glyoxylate => Glycine. L-Alanine + Glyoxylate <=> Pyruvate + Glycine (R00369, EC 2.6.1.44). Catalysed by alanine-glyoxylate transaminase / serine-glyoxylate transaminase / serine-pyruvate transaminase: FX982_00259.
(6) Glycine => L-Serine. 5,10-Methylenetetrahydrofolate + Glycine + H2O <=> Tetrahydrofolate + L-Serine (R00945, EC 2.1.2.1). Catalysed by glycine hydroxymethyltransferase: FX982_00257, FX982_01179, FX982_02299.
(7) L-Serine + Glyoxylate <=> Hydroxypyruvate + Glycine (R00588, EC 2.6.1.45). Catalysed by alanine-glyoxylate transaminase / serine-glyoxylate transaminase / serine-pyruvate transaminase: FX982_00259.
(8) Hydroxypyruvate => D-Glycerate. D-Glycerate + NAD+ <=> Hydroxypyruvate + NADH + H+ (R01388, EC 1.1.1.29). Catalysed by glycerate dehydrogenase: FX982_00760.
(9) D-Glycerate => 3-Phospho-D-glycerate. Reaction R01514. No gene is listed for this step.
(10) From the product of step 7: Glycine => Ammonia. Reaction R01221 (FX982_00652, FX982_01534, FX982_03510, FX982_00654, FX982_01712, FX982_00651, FX982_01713), as in step 4 of module M00621.

Glyoxylate cycle (module M00012, partly present):
(1) Acetyl-CoA + Oxaloacetate <=> Citrate. Reaction R00351 (FX982_03503, FX982_04490), as in step 1 of module M00009.
(2) Citrate => cis-Aconitate. Reaction R01325 (FX982_02850, FX982_04694), as in step 2 of module M00009.
(3) cis-Aconitate => Isocitrate. Reaction R01900 (FX982_02850, FX982_04694), as in step 2 of module M00009.
(4) Isocitrate => Glyoxylate. Isocitrate <=> Succinate + Glyoxylate (R00479, EC 4.1.3.1). Catalysed by isocitrate/methylisocitrate lyase: FX982_03019.
(5) Acetyl-CoA + Glyoxylate <=> (S)-Malate. (S)-Malate + CoA <=> Acetyl-CoA + H2O + Glyoxylate (R00472, EC 2.3.3.9). Catalysed by malate synthase: FX982_01158, FX982_03237.
(6) (S)-Malate <=> Oxaloacetate. Reaction R00342. No gene is listed for this step.

C4-dicarboxylic acid cycle, phosphoenolpyruvate carboxykinase type (module M00170, partly present):
(1) Phosphoenolpyruvate => Oxaloacetate. Orthophosphate + Oxaloacetate <=> H2O + Phosphoenolpyruvate + CO2 (R00345, EC 4.1.1.31). Catalysed by phosphoenolpyruvate carboxylase: FX982_02529.
(2) Oxaloacetate <=> L-Aspartate. Reaction R00355. No gene is listed for this step.
(3) L-Aspartate <=> Oxaloacetate. Reaction R00355. No gene is listed for this step.
(4) Oxaloacetate => Phosphoenolpyruvate. ATP + Oxaloacetate <=> ADP + Phosphoenolpyruvate + CO2 (R00341, EC 4.1.1.49). Catalysed by phosphoenolpyruvate carboxykinase (ATP): FX982_01734.

Further reactions:
Acetyl-CoA => Malonyl-CoA. ATP + Acetyl-CoA + HCO3- <=> ADP + Orthophosphate + Malonyl-CoA (R00742, EC 6.4.1.2). Catalysed by acetyl-CoA carboxylase, biotin carboxylase subunit: FX982_02110; acetyl-CoA carboxylase carboxyl transferase subunit alpha: FX982_02573; acetyl-CoA carboxylase carboxyl transferase subunit beta: FX982_00010; acetyl-CoA carboxylase biotin carboxyl carrier protein: FX982_02111.
3-Hydroxypropionyl-CoA => Propenoyl-CoA. 3-Hydroxypropionyl-CoA <=> Propenoyl-CoA + H2O (R03045, EC 4.2.1.17). Catalysed by 3-hydroxyacyl-CoA dehydrogenase / enoyl-CoA hydratase / 3-hydroxybutyryl-CoA epimerase: FX982_03181; 3-hydroxyacyl-CoA dehydrogenase / enoyl-CoA hydratase / 3-hydroxybutyryl-CoA epimerase / enoyl-CoA isomerase: FX982_04582.
Crotonoyl-CoA <=> (S)-3-Hydroxybutanoyl-CoA. (S)-3-Hydroxybutanoyl-CoA <=> Crotonoyl-CoA + H2O (R03026, EC 4.2.1.17). Catalysed by 3-hydroxyacyl-CoA dehydrogenase / enoyl-CoA hydratase / 3-hydroxybutyryl-CoA epimerase: FX982_03181; 3-hydroxyacyl-CoA dehydrogenase / enoyl-CoA hydratase / 3-hydroxybutyryl-CoA epimerase / enoyl-CoA isomerase: FX982_04582.
(S)-3-Hydroxybutanoyl-CoA <=> Acetoacetyl-CoA. (S)-3-Hydroxybutanoyl-CoA + NAD+ <=> Acetoacetyl-CoA + NADH + H+ (R01975, EC 1.1.1.35). Catalysed by 3-hydroxyacyl-CoA dehydrogenase / enoyl-CoA hydratase / 3-hydroxybutyryl-CoA epimerase: FX982_03181; 3-hydroxyacyl-CoA dehydrogenase / enoyl-CoA hydratase / 3-hydroxybutyryl-CoA epimerase / enoyl-CoA isomerase: FX982_04582.
Acetoacetyl-CoA <=> Acetyl-CoA. 2 Acetyl-CoA <=> CoA + Acetoacetyl-CoA (R00238, EC 2.3.1.9). Catalysed by acetyl-CoA C-acetyltransferase: FX982_00860, FX982_02130, FX982_03180, FX982_04074, FX982_04852.
Pyruvate => Phosphoenolpyruvate. ATP + Pyruvate + H2O <=> AMP + Phosphoenolpyruvate + Orthophosphate (R00199, EC 2.7.9.2). Catalysed by pyruvate, water dikinase: FX982_04486.
(R)-3-Hydroxybutanoyl-CoA <=> Crotonoyl-CoA. (R)-3-Hydroxybutanoyl-CoA <=> Crotonoyl-CoA + H2O (R03027, EC 4.2.1.55). Catalysed by 3-hydroxybutyryl-CoA dehydratase: FX982_00311.
Pyruvate => Oxaloacetate. ATP + Pyruvate + HCO3- <=> ADP + Orthophosphate + Oxaloacetate (R00344, EC 6.4.1.1). Catalysed by pyruvate carboxylase subunit A: FX982_01559; pyruvate carboxylase subunit B: FX982_01560.
alpha-D-Glucose => alpha-D-Glucose 6-phosphate. ATP + alpha-D-Glucose <=> ADP + alpha-D-Glucose 6-phosphate (R01786, EC 2.7.1.2). Catalysed by glucokinase: FX982_00641.
(S)-Malate <=> Pyruvate. (S)-Malate + NAD+ <=> Pyruvate + CO2 + NADH + H+ (R00214, EC 1.1.1.38). Catalysed by malate dehydrogenase (oxaloacetate-decarboxylating): FX982_00262, FX982_02661.
Acetyl phosphate <=> Acetyl-CoA. Acetyl-CoA + Orthophosphate <=> CoA + Acetyl phosphate (R00230, EC 2.3.1.8). Catalysed by phosphate acetyltransferase: FX982_00744.
Acetate => Acetyl-CoA. ATP + Acetate + CoA <=> AMP + Diphosphate + Acetyl-CoA (R00235, EC 6.2.1.1). Catalysed by acetyl-CoA synthetase: FX982_02788.
10-Formyltetrahydrofolate => 5,10-Methenyltetrahydrofolate. 5,10-Methenyltetrahydrofolate + H2O <=> 10-Formyltetrahydrofolate + H+ (R01655, EC 3.5.4.9). Catalysed by methylenetetrahydrofolate dehydrogenase (NADP+) / methenyltetrahydrofolate cyclohydrolase: FX982_02870.
5,10-Methenyltetrahydrofolate => 5,10-Methylenetetrahydrofolate. 5,10-Methylenetetrahydrofolate + NADP+ <=> 5,10-Methenyltetrahydrofolate + NADPH (R01220, EC 1.5.1.5). Catalysed by methylenetetrahydrofolate dehydrogenase (NADP+) / methenyltetrahydrofolate cyclohydrolase: FX982_02870.
5,10-Methylenetetrahydrofolate => 5-Methyltetrahydrofolate. 5-Methyltetrahydrofolate + NAD+ <=> 5,10-Methylenetetrahydrofolate + NADH + H+ (R07168, EC 1.5.1.54). Catalysed by methylenetetrahydrofolate reductase (NADH): FX982_01226.
3-Oxopropanoate => Acetyl-CoA. 3-Oxopropanoate + CoA + NAD+ <=> Acetyl-CoA + CO2 + NADH + H+ (R00705, EC 1.2.1.18, 1.2.1.27). Catalysed by malonate-semialdehyde dehydrogenase (acetylating) / methylmalonate-semialdehyde dehydrogenase: FX982_02315, FX982_02330, FX982_02933.
3-Oxopropanoate => Acetyl-CoA. 3-Oxopropanoate + CoA + NADP+ <=> Acetyl-CoA + CO2 + NADPH + H+ (R00706, EC 1.2.1.18). Catalysed by malonate-semialdehyde dehydrogenase (acetylating) / methylmalonate-semialdehyde dehydrogenase: FX982_02315, FX982_02330, FX982_02933.
2-Dehydro-3-deoxy-D-gluconate => 2-Dehydro-3-deoxy-6-phospho-D-gluconate. ATP + 2-Dehydro-3-deoxy-D-gluconate <=> ADP + 2-Dehydro-3-deoxy-6-phospho-D-gluconate (R01541, EC 2.7.1.45). Catalysed by 2-dehydro-3-deoxygluconokinase: FX982_03738.
(S)-Malate <=> Pyruvate + CO2. (S)-Malate + NADP+ <=> Pyruvate + CO2 + NADPH + H+ (R00216, EC 1.1.1.40). Catalysed by malate dehydrogenase (oxaloacetate-decarboxylating)(NADP+): FX982_01891.
D-Ribose 5-phosphate <=> 5-Phospho-alpha-D-ribose 1-diphosphate. ATP + D-Ribose 5-phosphate <=> AMP + 5-Phospho-alpha-D-ribose 1-diphosphate (R01049, EC 2.7.6.1). Catalysed by ribose-phosphate pyrophosphokinase: FX982_00799.
Pyruvate => Acetyl-CoA. Pyruvate + CoA + NAD+ <=> Acetyl-CoA + CO2 + NADH + H+ (R00209, EC 1.2.1.104). Catalysed by pyruvate dehydrogenase E1 component: FX982_01965, FX982_03932; dihydrolipoyl dehydrogenase: FX982_01534, FX982_03510; pyruvate dehydrogenase E2 component (dihydrolipoyllysine-residue acetyltransferase): FX982_01964.
(S)-3-Hydroxybutanoyl-CoA <=> Acetoacetyl-CoA. (S)-3-Hydroxybutanoyl-CoA + NADP+ <=> Acetoacetyl-CoA + NADPH + H+ (R01976, EC 1.1.1.157). Catalysed by 3-hydroxybutyryl-CoA dehydrogenase: FX982_04853.
D-Glyceraldehyde 3-phosphate => 3-Phospho-D-glycerate. D-Glyceraldehyde 3-phosphate + NADP+ + H2O <=> 3-Phospho-D-glycerate + NADPH + H+ (R01058, EC 1.2.1.9). Catalysed by glyceraldehyde-3-phosphate dehydrogenase (NADP+): FX982_04174.
2-Oxoglutarate => Succinyl-CoA. 2-Oxoglutarate + CoA + NAD+ <=> Succinyl-CoA + CO2 + NADH + H+ (R08549, EC 1.2.1.105). Catalysed by 2-oxoglutarate dehydrogenase E1 component: FX982_03508; dihydrolipoyl dehydrogenase: FX982_01534, FX982_03510; 2-oxoglutarate dehydrogenase E2 component (dihydrolipoamide succinyltransferase): FX982_03509.
alpha-D-Glucose 6-phosphate <=> beta-D-Fructose 6-phosphate (R02740, EC 5.3.1.9). Catalysed by glucose-6-phosphate isomerase: FX982_00858.
L-Serine => Ammonia + Pyruvate. L-Serine <=> Pyruvate + Ammonia (R00220, EC 4.3.1.17, 4.3.1.19). Catalysed by L-serine dehydratase: FX982_00653, FX982_01958; threonine dehydratase: FX982_01834, FX982_03925, FX982_04906.
D-Gluconic acid => 6-Phospho-D-gluconate. ATP + D-Gluconic acid <=> ADP + 6-Phospho-D-gluconate (R01737, EC 2.7.1.12). Catalysed by gluconokinase: FX982_03235.
Formaldehyde => Formate. S-Formylglutathione + H2O <=> Formate + Glutathione (R00527, EC 3.1.2.12). Catalysed by S-formylglutathione hydrolase: FX982_02582.
Formaldehyde => Formate. Formaldehyde + NAD+ + H2O <=> Formate + NADH + H+ (R00604, EC 1.2.1.46). Catalysed by glutathione-independent formaldehyde dehydrogenase: FX982_01173, FX982_03948.
Formaldehyde => Formate. S-(Hydroxymethyl)glutathione + NAD+ <=> S-Formylglutathione + NADH + H+ (R06983, EC 1.1.1.284). Catalysed by S-(hydroxymethyl)glutathione dehydrogenase / alcohol dehydrogenase: FX982_02581.
Links beta-D-Glucose and D-Glucono-1,5-lactone. beta-D-Glucose + NAD+ <=> D-Glucono-1,5-lactone + NADH + H+ (R01520, EC 1.1.1.47). Catalysed by glucose 1-dehydrogenase: FX982_04530.
D-Glucono-1,5-lactone => D-Gluconic acid. D-Glucono-1,5-lactone + H2O <=> D-Gluconic acid (R01519, EC 3.1.1.17). Catalysed by gluconolactonase: FX982_03645, FX982_04248.
Links beta-D-Glucose and D-Glucono-1,5-lactone. beta-D-Glucose + NADP+ <=> D-Glucono-1,5-lactone + NADPH + H+ (R01521, EC 1.1.1.47). Catalysed by glucose 1-dehydrogenase: FX982_04530.

Modules complete in this genome:
Serine biosynthesis, glycerate-3P => serine (M00020)
Cysteine biosynthesis, serine => cysteine (M00021)
Citrate cycle, first carbon oxidation, oxaloacetate => 2-oxoglutarate (M00010)
Citrate cycle, second carbon oxidation, 2-oxoglutarate => oxaloacetate (M00011)
Glycolysis, core module involving three-carbon compounds (M00002)
Pentose phosphate pathway (Pentose phosphate cycle) (M00004)
PRPP biosynthesis, ribose-5P => PRPP (M00005)
Pentose phosphate pathway, oxidative phase, glucose-6P => ribulose-5P (M00006)
Pentose phosphate pathway, non-oxidative phase, fructose-6P => ribose-5P (M00007)
Entner-Doudoroff pathway, glucose-6P => glyceraldehyde-3P + pyruvate (M00008)
Citrate cycle (TCA cycle, Krebs cycle) (M00009)
Glycine cleavage system (M00621)
Pyruvate oxidation, pyruvate => acetyl-CoA (M00307)
Methylcitrate cycle (M00982)
